One subsystem of AGORA2 Staphylococcus aureus HI022, a genome-scale metabolic model of Staphylococcus aureus HI022, version 2.01: 14 reactions and 13 genes.

1. 3,4-Dihydroxy-2-butanone-4-phosphate synthase, EC 4.1.99.12
   D-ribulose 5-phosphate(2-) → 3,4-dihydroxy-2-butanone 4-phosphate + Formate + H+  (cytosol)
   Genes: 1156999.3.1713_6.peg

2. riboflavin synthase, EC 2.5.1.9
   4-(1-D-Ribitylamino)-5-aminouracil + 3,4-dihydroxy-2-butanone 4-phosphate → 6,7-Dimethyl-8-(1-D-ribityl)lumazine + 2 H2O + phosphate  (cytosol)
   Genes: 1156999.3.1712_8.peg

3. riboflavin synthase, EC 2.5.1.9
   2 6,7-Dimethyl-8-(1-D-ribityl)lumazine → 4-(1-D-Ribitylamino)-5-aminouracil + Riboflavin  (cytosol)
   Genes: 1156999.3.1714_10.peg

4. Riboflavin Kinase, EC 2.7.1.26
   ATP + Riboflavin → ADP + FMN + H+  (cytosol)
   Genes: 1156999.3.1153_19_17.peg

5. FMN Adenylyltransferase, EC 2.7.7.2
   ATP + FMN + H+ → FAD + Diphosphate  (cytosol)
   Genes: 1156999.3.1153_19_17.peg

6. FMN reductase, EC 1.5.1.29
   FMN + H+ + NADH → Reduced FMN + NAD+  (cytosol)
   Genes: SW3_RS05520

7. diaminohydroxyphosphoribosylaminopryrimidine deaminase (25drapp), EC 3.5.4.26
   2,5-Diamino-6-(ribosylamino)-4-(3H)-pyrimidinone 5-phosphate + H2O + H+ → 5-Amino-6-(5-phosphoribosylamino)uracil + Ammonium  (cytosol)
   Genes: 1156999.3.1715_2_5.peg

8. 5-amino-6-(5-phosphoribosylamino)uracil reductase, EC 1.1.1.193
   5-Amino-6-(5-phosphoribosylamino)uracil + H+ + NADPH → 5-Amino-6-(5-phosphoribitylamino)uracil + NADP+  (cytosol)
   Genes: 1156999.3.1715_2_5.peg

9. pyrimidine phosphatase, EC 3.1.3.-
   5-Amino-6-(5-phosphoribitylamino)uracil + H2O → 4-(1-D-Ribitylamino)-5-aminouracil + phosphate  (cytosol)
   Genes: 1156999.3.853.peg

10. Ferroxidase, EC 1.16.3.1
   4 Fe2+ + 4 H+ + O2 → 4 Fe3+ + 2 H2O  (cytosol)
   Genes: SW3_RS14470

11. GTP cyclohydrolase II, EC 3.5.4.25
   GTP + 3 H2O → 2,5-Diamino-6-hydroxy-4-(5-phosphoribosylamino)-pyrimidine + Formate + 2 H+ + Diphosphate  (cytosol)
   Genes: 1156999.3.1713_6.peg

12. diaminohydroxyphosphoribosylaminopyrimidine deaminase, EC 3.5.4.26
   2,5-Diamino-6-hydroxy-4-(5-phosphoribosylamino)-pyrimidine + H2O + H+ → 5-Amino-6-(5-phosphoribosylamino)uracil + Ammonium  (cytosol)
   Genes: SW3_RS12545 and SW3_RS12545

13. GTP diphosphokinase, EC 2.7.6.5
   ATP + GTP → AMP + Guanosine 3-diphosphate 5-triphosphate + H+  (cytosol)
   Genes: SW3_RS11915 or (SW3_RS16290 or SW3_RS08495)

14. 5-Nucleotidase (dTMP), EC 3.1.3.35, 3.1.3.5, 3.1.3.89
   H2O + NMN → phosphate + N-Ribosylnicotinamide  (cytosol)
   Genes: SW3_RS04245

Subsystem: Vitamin B2 metabolism